Patatin-like phospholipase domain-containing protein 4 (gene PNPLA4, UniProt P41247, HMDBP03160, locus Xp22.3); also called Protein GS2 (part 27 of 28)

Organism: Homo sapiens

Associated metabolites:
TG(18:4(6Z,9Z,12Z,15Z)/22:5(7Z,10Z,13Z,16Z,19Z)/20:4(8Z,11Z,14Z,17Z)); TG(18:4(6Z,9Z,12Z,15Z)/22:5(7Z,10Z,13Z,16Z,19Z)/20:5(5Z,8Z,11Z,14Z,17Z)); TG(18:4(6Z,9Z,12Z,15Z)/22:5(7Z,10Z,13Z,16Z,19Z)/22:5(7Z,10Z,13Z,16Z,19Z)); TG(18:4(6Z,9Z,12Z,15Z)/22:5(7Z,10Z,13Z,16Z,19Z)/22:6(4Z,7Z,10Z,13Z,16Z,19Z)); TG(18:4(6Z,9Z,12Z,15Z)/22:5(7Z,10Z,13Z,16Z,19Z)/O-18:0); TG(18:4(6Z,9Z,12Z,15Z)/22:6(4Z,7Z,10Z,13Z,16Z,19Z)/18:4(6Z,9Z,12Z,15Z)); TG(18:4(6Z,9Z,12Z,15Z)/22:6(4Z,7Z,10Z,13Z,16Z,19Z)/20:4(8Z,11Z,14Z,17Z)); TG(18:4(6Z,9Z,12Z,15Z)/22:6(4Z,7Z,10Z,13Z,16Z,19Z)/20:5(5Z,8Z,11Z,14Z,17Z)); TG(18:4(6Z,9Z,12Z,15Z)/22:6(4Z,7Z,10Z,13Z,16Z,19Z)/22:5(7Z,10Z,13Z,16Z,19Z)); TG(18:4(6Z,9Z,12Z,15Z)/22:6(4Z,7Z,10Z,13Z,16Z,19Z)/22:6(4Z,7Z,10Z,13Z,16Z,19Z)); TG(18:4(6Z,9Z,12Z,15Z)/22:6(4Z,7Z,10Z,13Z,16Z,19Z)/O-18:0); TG(18:4(6Z,9Z,12Z,15Z)/O-18:0/18:4(6Z,9Z,12Z,15Z)); TG(18:4(6Z,9Z,12Z,15Z)/O-18:0/20:4(8Z,11Z,14Z,17Z)); TG(18:4(6Z,9Z,12Z,15Z)/O-18:0/20:5(5Z,8Z,11Z,14Z,17Z)); TG(18:4(6Z,9Z,12Z,15Z)/O-18:0/22:5(7Z,10Z,13Z,16Z,19Z)); TG(18:4(6Z,9Z,12Z,15Z)/O-18:0/22:6(4Z,7Z,10Z,13Z,16Z,19Z)); TG(20:4(8Z,11Z,14Z,17Z)/14:0/20:4(8Z,11Z,14Z,17Z)); TG(20:4(8Z,11Z,14Z,17Z)/14:0/20:5(5Z,8Z,11Z,14Z,17Z)); TG(20:4(8Z,11Z,14Z,17Z)/14:0/22:5(7Z,10Z,13Z,16Z,19Z)); TG(20:4(8Z,11Z,14Z,17Z)/14:0/22:6(4Z,7Z,10Z,13Z,16Z,19Z)); TG(20:4(8Z,11Z,14Z,17Z)/14:0/O-18:0); TG(20:4(8Z,11Z,14Z,17Z)/15:0/20:4(8Z,11Z,14Z,17Z)); TG(20:4(8Z,11Z,14Z,17Z)/15:0/20:5(5Z,8Z,11Z,14Z,17Z)); TG(20:4(8Z,11Z,14Z,17Z)/15:0/22:5(7Z,10Z,13Z,16Z,19Z)); TG(20:4(8Z,11Z,14Z,17Z)/15:0/22:6(4Z,7Z,10Z,13Z,16Z,19Z)); TG(20:4(8Z,11Z,14Z,17Z)/15:0/O-18:0); TG(20:4(8Z,11Z,14Z,17Z)/16:0/20:4(8Z,11Z,14Z,17Z)); TG(20:4(8Z,11Z,14Z,17Z)/16:0/20:5(5Z,8Z,11Z,14Z,17Z)); TG(20:4(8Z,11Z,14Z,17Z)/16:0/22:5(7Z,10Z,13Z,16Z,19Z)); TG(20:4(8Z,11Z,14Z,17Z)/16:0/22:6(4Z,7Z,10Z,13Z,16Z,19Z)); TG(20:4(8Z,11Z,14Z,17Z)/16:0/O-18:0); TG(20:4(8Z,11Z,14Z,17Z)/18:0/20:4(8Z,11Z,14Z,17Z)); TG(20:4(8Z,11Z,14Z,17Z)/18:0/20:5(5Z,8Z,11Z,14Z,17Z)); TG(20:4(8Z,11Z,14Z,17Z)/18:0/22:5(7Z,10Z,13Z,16Z,19Z)); TG(20:4(8Z,11Z,14Z,17Z)/18:0/22:6(4Z,7Z,10Z,13Z,16Z,19Z)); TG(20:4(8Z,11Z,14Z,17Z)/18:0/O-18:0); TG(20:4(8Z,11Z,14Z,17Z)/20:0/20:4(8Z,11Z,14Z,17Z)); TG(20:4(8Z,11Z,14Z,17Z)/20:0/20:5(5Z,8Z,11Z,14Z,17Z)); TG(20:4(8Z,11Z,14Z,17Z)/20:0/22:5(7Z,10Z,13Z,16Z,19Z)); TG(20:4(8Z,11Z,14Z,17Z)/20:0/22:6(4Z,7Z,10Z,13Z,16Z,19Z)); TG(20:4(8Z,11Z,14Z,17Z)/20:0/O-18:0); TG(20:4(8Z,11Z,14Z,17Z)/22:0/20:4(8Z,11Z,14Z,17Z)); TG(20:4(8Z,11Z,14Z,17Z)/22:0/20:5(5Z,8Z,11Z,14Z,17Z)); TG(20:4(8Z,11Z,14Z,17Z)/22:0/22:5(7Z,10Z,13Z,16Z,19Z)); TG(20:4(8Z,11Z,14Z,17Z)/22:0/22:6(4Z,7Z,10Z,13Z,16Z,19Z)); TG(20:4(8Z,11Z,14Z,17Z)/22:0/O-18:0); TG(20:4(8Z,11Z,14Z,17Z)/24:0/20:4(8Z,11Z,14Z,17Z)); TG(20:4(8Z,11Z,14Z,17Z)/24:0/20:5(5Z,8Z,11Z,14Z,17Z)); TG(20:4(8Z,11Z,14Z,17Z)/24:0/22:5(7Z,10Z,13Z,16Z,19Z)); TG(20:4(8Z,11Z,14Z,17Z)/24:0/22:6(4Z,7Z,10Z,13Z,16Z,19Z)); TG(20:4(8Z,11Z,14Z,17Z)/24:0/O-18:0); TG(20:4(8Z,11Z,14Z,17Z)/14:1(9Z)/20:4(8Z,11Z,14Z,17Z)); TG(20:4(8Z,11Z,14Z,17Z)/14:1(9Z)/20:5(5Z,8Z,11Z,14Z,17Z)); TG(20:4(8Z,11Z,14Z,17Z)/14:1(9Z)/22:5(7Z,10Z,13Z,16Z,19Z)); TG(20:4(8Z,11Z,14Z,17Z)/14:1(9Z)/22:6(4Z,7Z,10Z,13Z,16Z,19Z)); TG(20:4(8Z,11Z,14Z,17Z)/14:1(9Z)/O-18:0); TG(20:4(8Z,11Z,14Z,17Z)/16:1(9Z)/20:4(8Z,11Z,14Z,17Z)); TG(20:4(8Z,11Z,14Z,17Z)/16:1(9Z)/20:5(5Z,8Z,11Z,14Z,17Z)); TG(20:4(8Z,11Z,14Z,17Z)/16:1(9Z)/22:5(7Z,10Z,13Z,16Z,19Z)); TG(20:4(8Z,11Z,14Z,17Z)/16:1(9Z)/22:6(4Z,7Z,10Z,13Z,16Z,19Z)); TG(20:4(8Z,11Z,14Z,17Z)/16:1(9Z)/O-18:0); TG(20:4(8Z,11Z,14Z,17Z)/18:1(11Z)/20:4(8Z,11Z,14Z,17Z)); TG(20:4(8Z,11Z,14Z,17Z)/18:1(11Z)/20:5(5Z,8Z,11Z,14Z,17Z)); TG(20:4(8Z,11Z,14Z,17Z)/18:1(11Z)/22:5(7Z,10Z,13Z,16Z,19Z)); TG(20:4(8Z,11Z,14Z,17Z)/18:1(11Z)/22:6(4Z,7Z,10Z,13Z,16Z,19Z)); TG(20:4(8Z,11Z,14Z,17Z)/18:1(11Z)/O-18:0); TG(20:4(8Z,11Z,14Z,17Z)/18:1(9Z)/20:4(8Z,11Z,14Z,17Z)); TG(20:4(8Z,11Z,14Z,17Z)/18:1(9Z)/20:5(5Z,8Z,11Z,14Z,17Z)); TG(20:4(8Z,11Z,14Z,17Z)/18:1(9Z)/22:5(7Z,10Z,13Z,16Z,19Z)); TG(20:4(8Z,11Z,14Z,17Z)/18:1(9Z)/22:6(4Z,7Z,10Z,13Z,16Z,19Z)); TG(20:4(8Z,11Z,14Z,17Z)/18:1(9Z)/O-18:0); TG(20:4(8Z,11Z,14Z,17Z)/20:1(11Z)/20:4(8Z,11Z,14Z,17Z)); TG(20:4(8Z,11Z,14Z,17Z)/20:1(11Z)/20:5(5Z,8Z,11Z,14Z,17Z)); TG(20:4(8Z,11Z,14Z,17Z)/20:1(11Z)/22:5(7Z,10Z,13Z,16Z,19Z)); TG(20:4(8Z,11Z,14Z,17Z)/20:1(11Z)/22:6(4Z,7Z,10Z,13Z,16Z,19Z)); TG(20:4(8Z,11Z,14Z,17Z)/20:1(11Z)/O-18:0); TG(20:4(8Z,11Z,14Z,17Z)/20:3(5Z,8Z,11Z)/20:4(8Z,11Z,14Z,17Z)); TG(20:4(8Z,11Z,14Z,17Z)/20:3(5Z,8Z,11Z)/20:5(5Z,8Z,11Z,14Z,17Z)); TG(20:4(8Z,11Z,14Z,17Z)/20:3(5Z,8Z,11Z)/22:5(7Z,10Z,13Z,16Z,19Z)); TG(20:4(8Z,11Z,14Z,17Z)/20:3(5Z,8Z,11Z)/22:6(4Z,7Z,10Z,13Z,16Z,19Z)); TG(20:4(8Z,11Z,14Z,17Z)/20:3(5Z,8Z,11Z)/O-18:0); TG(20:4(8Z,11Z,14Z,17Z)/22:1(13Z)/20:4(8Z,11Z,14Z,17Z)); TG(20:4(8Z,11Z,14Z,17Z)/22:1(13Z)/20:5(5Z,8Z,11Z,14Z,17Z)); TG(20:4(8Z,11Z,14Z,17Z)/22:1(13Z)/22:5(7Z,10Z,13Z,16Z,19Z)); TG(20:4(8Z,11Z,14Z,17Z)/22:1(13Z)/22:6(4Z,7Z,10Z,13Z,16Z,19Z)); TG(20:4(8Z,11Z,14Z,17Z)/22:1(13Z)/O-18:0); TG(20:4(8Z,11Z,14Z,17Z)/24:1(15Z)/20:4(8Z,11Z,14Z,17Z)); TG(20:4(8Z,11Z,14Z,17Z)/24:1(15Z)/20:5(5Z,8Z,11Z,14Z,17Z)); TG(20:4(8Z,11Z,14Z,17Z)/24:1(15Z)/22:5(7Z,10Z,13Z,16Z,19Z)); TG(20:4(8Z,11Z,14Z,17Z)/24:1(15Z)/22:6(4Z,7Z,10Z,13Z,16Z,19Z)); TG(20:4(8Z,11Z,14Z,17Z)/24:1(15Z)/O-18:0); TG(20:4(8Z,11Z,14Z,17Z)/18:2(9Z,12Z)/20:4(8Z,11Z,14Z,17Z)); TG(20:4(8Z,11Z,14Z,17Z)/18:2(9Z,12Z)/20:5(5Z,8Z,11Z,14Z,17Z)); TG(20:4(8Z,11Z,14Z,17Z)/18:2(9Z,12Z)/22:5(7Z,10Z,13Z,16Z,19Z)); TG(20:4(8Z,11Z,14Z,17Z)/18:2(9Z,12Z)/22:6(4Z,7Z,10Z,13Z,16Z,19Z)); TG(20:4(8Z,11Z,14Z,17Z)/18:2(9Z,12Z)/O-18:0); TG(20:4(8Z,11Z,14Z,17Z)/18:3(6Z,9Z,12Z)/20:4(8Z,11Z,14Z,17Z)); TG(20:4(8Z,11Z,14Z,17Z)/18:3(6Z,9Z,12Z)/20:5(5Z,8Z,11Z,14Z,17Z)); TG(20:4(8Z,11Z,14Z,17Z)/18:3(6Z,9Z,12Z)/22:5(7Z,10Z,13Z,16Z,19Z)); TG(20:4(8Z,11Z,14Z,17Z)/18:3(6Z,9Z,12Z)/22:6(4Z,7Z,10Z,13Z,16Z,19Z)); TG(20:4(8Z,11Z,14Z,17Z)/18:3(6Z,9Z,12Z)/O-18:0); TG(20:4(8Z,11Z,14Z,17Z)/20:2n6/20:4(8Z,11Z,14Z,17Z)); TG(20:4(8Z,11Z,14Z,17Z)/20:2n6/20:5(5Z,8Z,11Z,14Z,17Z)); TG(20:4(8Z,11Z,14Z,17Z)/20:2n6/22:5(7Z,10Z,13Z,16Z,19Z)); TG(20:4(8Z,11Z,14Z,17Z)/20:2n6/22:6(4Z,7Z,10Z,13Z,16Z,19Z)); TG(20:4(8Z,11Z,14Z,17Z)/20:2n6/O-18:0); TG(20:4(8Z,11Z,14Z,17Z)/20:3n6/20:4(8Z,11Z,14Z,17Z)); TG(20:4(8Z,11Z,14Z,17Z)/20:3n6/20:5(5Z,8Z,11Z,14Z,17Z)); TG(20:4(8Z,11Z,14Z,17Z)/20:3n6/22:5(7Z,10Z,13Z,16Z,19Z)); TG(20:4(8Z,11Z,14Z,17Z)/20:3n6/22:6(4Z,7Z,10Z,13Z,16Z,19Z)); TG(20:4(8Z,11Z,14Z,17Z)/20:3n6/O-18:0); TG(20:4(8Z,11Z,14Z,17Z)/20:4(5Z,8Z,11Z,14Z)/20:4(8Z,11Z,14Z,17Z)); TG(20:4(8Z,11Z,14Z,17Z)/20:4(5Z,8Z,11Z,14Z)/20:5(5Z,8Z,11Z,14Z,17Z)); TG(20:4(8Z,11Z,14Z,17Z)/20:4(5Z,8Z,11Z,14Z)/22:5(7Z,10Z,13Z,16Z,19Z)); TG(20:4(8Z,11Z,14Z,17Z)/20:4(5Z,8Z,11Z,14Z)/22:6(4Z,7Z,10Z,13Z,16Z,19Z)); TG(20:4(8Z,11Z,14Z,17Z)/20:4(5Z,8Z,11Z,14Z)/O-18:0); TG(20:4(8Z,11Z,14Z,17Z)/22:2(13Z,16Z)/20:4(8Z,11Z,14Z,17Z)); TG(20:4(8Z,11Z,14Z,17Z)/22:2(13Z,16Z)/20:5(5Z,8Z,11Z,14Z,17Z)); TG(20:4(8Z,11Z,14Z,17Z)/22:2(13Z,16Z)/22:5(7Z,10Z,13Z,16Z,19Z)); TG(20:4(8Z,11Z,14Z,17Z)/22:2(13Z,16Z)/22:6(4Z,7Z,10Z,13Z,16Z,19Z)); TG(20:4(8Z,11Z,14Z,17Z)/22:2(13Z,16Z)/O-18:0); TG(20:4(8Z,11Z,14Z,17Z)/22:4(7Z,10Z,13Z,16Z)/20:4(8Z,11Z,14Z,17Z)); TG(20:4(8Z,11Z,14Z,17Z)/22:4(7Z,10Z,13Z,16Z)/20:5(5Z,8Z,11Z,14Z,17Z)); TG(20:4(8Z,11Z,14Z,17Z)/22:4(7Z,10Z,13Z,16Z)/22:5(7Z,10Z,13Z,16Z,19Z)); TG(20:4(8Z,11Z,14Z,17Z)/22:4(7Z,10Z,13Z,16Z)/22:6(4Z,7Z,10Z,13Z,16Z,19Z)); TG(20:4(8Z,11Z,14Z,17Z)/22:4(7Z,10Z,13Z,16Z)/O-18:0); TG(20:4(8Z,11Z,14Z,17Z)/22:5(4Z,7Z,10Z,13Z,16Z)/20:4(8Z,11Z,14Z,17Z)); TG(20:4(8Z,11Z,14Z,17Z)/22:5(4Z,7Z,10Z,13Z,16Z)/20:5(5Z,8Z,11Z,14Z,17Z)); TG(20:4(8Z,11Z,14Z,17Z)/22:5(4Z,7Z,10Z,13Z,16Z)/22:5(7Z,10Z,13Z,16Z,19Z)); TG(20:4(8Z,11Z,14Z,17Z)/22:5(4Z,7Z,10Z,13Z,16Z)/22:6(4Z,7Z,10Z,13Z,16Z,19Z)); TG(20:4(8Z,11Z,14Z,17Z)/22:5(4Z,7Z,10Z,13Z,16Z)/O-18:0); TG(20:4(8Z,11Z,14Z,17Z)/18:3(9Z,12Z,15Z)/20:4(8Z,11Z,14Z,17Z)); TG(20:4(8Z,11Z,14Z,17Z)/18:3(9Z,12Z,15Z)/20:5(5Z,8Z,11Z,14Z,17Z)); TG(20:4(8Z,11Z,14Z,17Z)/18:3(9Z,12Z,15Z)/22:5(7Z,10Z,13Z,16Z,19Z)); TG(20:4(8Z,11Z,14Z,17Z)/18:3(9Z,12Z,15Z)/22:6(4Z,7Z,10Z,13Z,16Z,19Z)); TG(20:4(8Z,11Z,14Z,17Z)/18:3(9Z,12Z,15Z)/O-18:0); TG(20:4(8Z,11Z,14Z,17Z)/18:4(6Z,9Z,12Z,15Z)/20:4(8Z,11Z,14Z,17Z)); TG(20:4(8Z,11Z,14Z,17Z)/18:4(6Z,9Z,12Z,15Z)/20:5(5Z,8Z,11Z,14Z,17Z)); TG(20:4(8Z,11Z,14Z,17Z)/18:4(6Z,9Z,12Z,15Z)/22:5(7Z,10Z,13Z,16Z,19Z)); TG(20:4(8Z,11Z,14Z,17Z)/18:4(6Z,9Z,12Z,15Z)/22:6(4Z,7Z,10Z,13Z,16Z,19Z)); TG(20:4(8Z,11Z,14Z,17Z)/18:4(6Z,9Z,12Z,15Z)/O-18:0); TG(20:4(8Z,11Z,14Z,17Z)/20:4(8Z,11Z,14Z,17Z)/20:4(8Z,11Z,14Z,17Z)); TG(20:4(8Z,11Z,14Z,17Z)/20:4(8Z,11Z,14Z,17Z)/20:5(5Z,8Z,11Z,14Z,17Z)); TG(20:4(8Z,11Z,14Z,17Z)/20:4(8Z,11Z,14Z,17Z)/22:5(7Z,10Z,13Z,16Z,19Z)); TG(20:4(8Z,11Z,14Z,17Z)/20:4(8Z,11Z,14Z,17Z)/22:6(4Z,7Z,10Z,13Z,16Z,19Z)); TG(20:4(8Z,11Z,14Z,17Z)/20:4(8Z,11Z,14Z,17Z)/O-18:0); TG(20:4(8Z,11Z,14Z,17Z)/20:5(5Z,8Z,11Z,14Z,17Z)/20:4(8Z,11Z,14Z,17Z)); TG(20:4(8Z,11Z,14Z,17Z)/20:5(5Z,8Z,11Z,14Z,17Z)/20:5(5Z,8Z,11Z,14Z,17Z)); TG(20:4(8Z,11Z,14Z,17Z)/20:5(5Z,8Z,11Z,14Z,17Z)/22:5(7Z,10Z,13Z,16Z,19Z)); TG(20:4(8Z,11Z,14Z,17Z)/20:5(5Z,8Z,11Z,14Z,17Z)/22:6(4Z,7Z,10Z,13Z,16Z,19Z)); TG(20:4(8Z,11Z,14Z,17Z)/20:5(5Z,8Z,11Z,14Z,17Z)/O-18:0); TG(20:4(8Z,11Z,14Z,17Z)/22:5(7Z,10Z,13Z,16Z,19Z)/20:4(8Z,11Z,14Z,17Z)); TG(20:4(8Z,11Z,14Z,17Z)/22:5(7Z,10Z,13Z,16Z,19Z)/20:5(5Z,8Z,11Z,14Z,17Z)); TG(20:4(8Z,11Z,14Z,17Z)/22:5(7Z,10Z,13Z,16Z,19Z)/22:5(7Z,10Z,13Z,16Z,19Z)); TG(20:4(8Z,11Z,14Z,17Z)/22:5(7Z,10Z,13Z,16Z,19Z)/22:6(4Z,7Z,10Z,13Z,16Z,19Z)); TG(20:4(8Z,11Z,14Z,17Z)/22:5(7Z,10Z,13Z,16Z,19Z)/O-18:0); TG(20:4(8Z,11Z,14Z,17Z)/22:6(4Z,7Z,10Z,13Z,16Z,19Z)/20:4(8Z,11Z,14Z,17Z)); TG(20:4(8Z,11Z,14Z,17Z)/22:6(4Z,7Z,10Z,13Z,16Z,19Z)/20:5(5Z,8Z,11Z,14Z,17Z)); TG(20:4(8Z,11Z,14Z,17Z)/22:6(4Z,7Z,10Z,13Z,16Z,19Z)/22:5(7Z,10Z,13Z,16Z,19Z)); TG(20:4(8Z,11Z,14Z,17Z)/22:6(4Z,7Z,10Z,13Z,16Z,19Z)/22:6(4Z,7Z,10Z,13Z,16Z,19Z)); TG(20:4(8Z,11Z,14Z,17Z)/22:6(4Z,7Z,10Z,13Z,16Z,19Z)/O-18:0); TG(20:4(8Z,11Z,14Z,17Z)/O-18:0/20:4(8Z,11Z,14Z,17Z)); TG(20:4(8Z,11Z,14Z,17Z)/O-18:0/20:5(5Z,8Z,11Z,14Z,17Z)); TG(20:4(8Z,11Z,14Z,17Z)/O-18:0/22:5(7Z,10Z,13Z,16Z,19Z)); TG(20:4(8Z,11Z,14Z,17Z)/O-18:0/22:6(4Z,7Z,10Z,13Z,16Z,19Z)); TG(20:5(5Z,8Z,11Z,14Z,17Z)/14:0/20:5(5Z,8Z,11Z,14Z,17Z)); TG(20:5(5Z,8Z,11Z,14Z,17Z)/14:0/22:5(7Z,10Z,13Z,16Z,19Z)); TG(20:5(5Z,8Z,11Z,14Z,17Z)/14:0/22:6(4Z,7Z,10Z,13Z,16Z,19Z)); TG(20:5(5Z,8Z,11Z,14Z,17Z)/14:0/O-18:0); TG(20:5(5Z,8Z,11Z,14Z,17Z)/15:0/20:5(5Z,8Z,11Z,14Z,17Z)); TG(20:5(5Z,8Z,11Z,14Z,17Z)/15:0/22:5(7Z,10Z,13Z,16Z,19Z)); TG(20:5(5Z,8Z,11Z,14Z,17Z)/15:0/22:6(4Z,7Z,10Z,13Z,16Z,19Z)); TG(20:5(5Z,8Z,11Z,14Z,17Z)/15:0/O-18:0); TG(20:5(5Z,8Z,11Z,14Z,17Z)/16:0/20:5(5Z,8Z,11Z,14Z,17Z)); TG(20:5(5Z,8Z,11Z,14Z,17Z)/16:0/22:5(7Z,10Z,13Z,16Z,19Z)); TG(20:5(5Z,8Z,11Z,14Z,17Z)/16:0/22:6(4Z,7Z,10Z,13Z,16Z,19Z)); TG(20:5(5Z,8Z,11Z,14Z,17Z)/16:0/O-18:0); TG(20:5(5Z,8Z,11Z,14Z,17Z)/18:0/20:5(5Z,8Z,11Z,14Z,17Z)); TG(20:5(5Z,8Z,11Z,14Z,17Z)/18:0/22:5(7Z,10Z,13Z,16Z,19Z)); TG(20:5(5Z,8Z,11Z,14Z,17Z)/18:0/22:6(4Z,7Z,10Z,13Z,16Z,19Z)); TG(20:5(5Z,8Z,11Z,14Z,17Z)/18:0/O-18:0); TG(20:5(5Z,8Z,11Z,14Z,17Z)/20:0/20:5(5Z,8Z,11Z,14Z,17Z)); TG(20:5(5Z,8Z,11Z,14Z,17Z)/20:0/22:5(7Z,10Z,13Z,16Z,19Z)); TG(20:5(5Z,8Z,11Z,14Z,17Z)/20:0/22:6(4Z,7Z,10Z,13Z,16Z,19Z)); TG(20:5(5Z,8Z,11Z,14Z,17Z)/20:0/O-18:0); TG(20:5(5Z,8Z,11Z,14Z,17Z)/22:0/20:5(5Z,8Z,11Z,14Z,17Z)); TG(20:5(5Z,8Z,11Z,14Z,17Z)/22:0/22:5(7Z,10Z,13Z,16Z,19Z)); TG(20:5(5Z,8Z,11Z,14Z,17Z)/22:0/22:6(4Z,7Z,10Z,13Z,16Z,19Z)); TG(20:5(5Z,8Z,11Z,14Z,17Z)/22:0/O-18:0); TG(20:5(5Z,8Z,11Z,14Z,17Z)/24:0/20:5(5Z,8Z,11Z,14Z,17Z)); TG(20:5(5Z,8Z,11Z,14Z,17Z)/24:0/22:5(7Z,10Z,13Z,16Z,19Z)); TG(20:5(5Z,8Z,11Z,14Z,17Z)/24:0/22:6(4Z,7Z,10Z,13Z,16Z,19Z)); TG(20:5(5Z,8Z,11Z,14Z,17Z)/24:0/O-18:0); TG(20:5(5Z,8Z,11Z,14Z,17Z)/14:1(9Z)/20:5(5Z,8Z,11Z,14Z,17Z)); TG(20:5(5Z,8Z,11Z,14Z,17Z)/14:1(9Z)/22:5(7Z,10Z,13Z,16Z,19Z)); TG(20:5(5Z,8Z,11Z,14Z,17Z)/14:1(9Z)/22:6(4Z,7Z,10Z,13Z,16Z,19Z)); TG(20:5(5Z,8Z,11Z,14Z,17Z)/14:1(9Z)/O-18:0); TG(20:5(5Z,8Z,11Z,14Z,17Z)/16:1(9Z)/20:5(5Z,8Z,11Z,14Z,17Z)); TG(20:5(5Z,8Z,11Z,14Z,17Z)/16:1(9Z)/22:5(7Z,10Z,13Z,16Z,19Z)); TG(20:5(5Z,8Z,11Z,14Z,17Z)/16:1(9Z)/22:6(4Z,7Z,10Z,13Z,16Z,19Z)); TG(20:5(5Z,8Z,11Z,14Z,17Z)/16:1(9Z)/O-18:0); TG(20:5(5Z,8Z,11Z,14Z,17Z)/18:1(11Z)/20:5(5Z,8Z,11Z,14Z,17Z)); TG(20:5(5Z,8Z,11Z,14Z,17Z)/18:1(11Z)/22:5(7Z,10Z,13Z,16Z,19Z)); TG(20:5(5Z,8Z,11Z,14Z,17Z)/18:1(11Z)/22:6(4Z,7Z,10Z,13Z,16Z,19Z)); TG(20:5(5Z,8Z,11Z,14Z,17Z)/18:1(11Z)/O-18:0); TG(20:5(5Z,8Z,11Z,14Z,17Z)/18:1(9Z)/O-18:0); TG(20:5(5Z,8Z,11Z,14Z,17Z)/20:1(11Z)/20:5(5Z,8Z,11Z,14Z,17Z)); TG(20:5(5Z,8Z,11Z,14Z,17Z)/20:1(11Z)/22:5(7Z,10Z,13Z,16Z,19Z)); TG(20:5(5Z,8Z,11Z,14Z,17Z)/20:1(11Z)/22:6(4Z,7Z,10Z,13Z,16Z,19Z)); TG(20:5(5Z,8Z,11Z,14Z,17Z)/20:1(11Z)/O-18:0); TG(20:5(5Z,8Z,11Z,14Z,17Z)/20:3(5Z,8Z,11Z)/20:5(5Z,8Z,11Z,14Z,17Z)); TG(20:5(5Z,8Z,11Z,14Z,17Z)/20:3(5Z,8Z,11Z)/22:5(7Z,10Z,13Z,16Z,19Z)); TG(20:5(5Z,8Z,11Z,14Z,17Z)/20:3(5Z,8Z,11Z)/22:6(4Z,7Z,10Z,13Z,16Z,19Z)); TG(20:5(5Z,8Z,11Z,14Z,17Z)/20:3(5Z,8Z,11Z)/O-18:0); TG(20:5(5Z,8Z,11Z,14Z,17Z)/22:1(13Z)/20:5(5Z,8Z,11Z,14Z,17Z)); TG(20:5(5Z,8Z,11Z,14Z,17Z)/22:1(13Z)/22:5(7Z,10Z,13Z,16Z,19Z)); TG(20:5(5Z,8Z,11Z,14Z,17Z)/22:1(13Z)/22:6(4Z,7Z,10Z,13Z,16Z,19Z)); TG(20:5(5Z,8Z,11Z,14Z,17Z)/22:1(13Z)/O-18:0); TG(20:5(5Z,8Z,11Z,14Z,17Z)/24:1(15Z)/20:5(5Z,8Z,11Z,14Z,17Z)); TG(20:5(5Z,8Z,11Z,14Z,17Z)/24:1(15Z)/22:5(7Z,10Z,13Z,16Z,19Z)); TG(20:5(5Z,8Z,11Z,14Z,17Z)/24:1(15Z)/22:6(4Z,7Z,10Z,13Z,16Z,19Z)); TG(20:5(5Z,8Z,11Z,14Z,17Z)/24:1(15Z)/O-18:0); TG(20:5(5Z,8Z,11Z,14Z,17Z)/18:2(9Z,12Z)/O-18:0); TG(20:5(5Z,8Z,11Z,14Z,17Z)/18:3(6Z,9Z,12Z)/20:5(5Z,8Z,11Z,14Z,17Z)); TG(20:5(5Z,8Z,11Z,14Z,17Z)/18:3(6Z,9Z,12Z)/22:5(7Z,10Z,13Z,16Z,19Z)); TG(20:5(5Z,8Z,11Z,14Z,17Z)/18:3(6Z,9Z,12Z)/22:6(4Z,7Z,10Z,13Z,16Z,19Z)); TG(20:5(5Z,8Z,11Z,14Z,17Z)/18:3(6Z,9Z,12Z)/O-18:0); TG(20:5(5Z,8Z,11Z,14Z,17Z)/20:2n6/20:5(5Z,8Z,11Z,14Z,17Z)); TG(20:5(5Z,8Z,11Z,14Z,17Z)/20:2n6/22:5(7Z,10Z,13Z,16Z,19Z)); TG(20:5(5Z,8Z,11Z,14Z,17Z)/20:2n6/22:6(4Z,7Z,10Z,13Z,16Z,19Z)); TG(20:5(5Z,8Z,11Z,14Z,17Z)/20:2n6/O-18:0); TG(20:5(5Z,8Z,11Z,14Z,17Z)/20:3n6/20:5(5Z,8Z,11Z,14Z,17Z)); TG(20:5(5Z,8Z,11Z,14Z,17Z)/20:3n6/22:5(7Z,10Z,13Z,16Z,19Z)); TG(20:5(5Z,8Z,11Z,14Z,17Z)/20:3n6/22:6(4Z,7Z,10Z,13Z,16Z,19Z)); TG(20:5(5Z,8Z,11Z,14Z,17Z)/20:3n6/O-18:0); TG(20:5(5Z,8Z,11Z,14Z,17Z)/20:4(5Z,8Z,11Z,14Z)/20:5(5Z,8Z,11Z,14Z,17Z)); TG(20:5(5Z,8Z,11Z,14Z,17Z)/20:4(5Z,8Z,11Z,14Z)/22:5(7Z,10Z,13Z,16Z,19Z)); TG(20:5(5Z,8Z,11Z,14Z,17Z)/20:4(5Z,8Z,11Z,14Z)/22:6(4Z,7Z,10Z,13Z,16Z,19Z)); TG(20:5(5Z,8Z,11Z,14Z,17Z)/20:4(5Z,8Z,11Z,14Z)/O-18:0); TG(20:5(5Z,8Z,11Z,14Z,17Z)/22:2(13Z,16Z)/20:5(5Z,8Z,11Z,14Z,17Z)); TG(20:5(5Z,8Z,11Z,14Z,17Z)/22:2(13Z,16Z)/22:5(7Z,10Z,13Z,16Z,19Z)); TG(20:5(5Z,8Z,11Z,14Z,17Z)/22:2(13Z,16Z)/22:6(4Z,7Z,10Z,13Z,16Z,19Z)); TG(20:5(5Z,8Z,11Z,14Z,17Z)/22:2(13Z,16Z)/O-18:0); TG(20:5(5Z,8Z,11Z,14Z,17Z)/22:4(7Z,10Z,13Z,16Z)/20:5(5Z,8Z,11Z,14Z,17Z)); TG(20:5(5Z,8Z,11Z,14Z,17Z)/22:4(7Z,10Z,13Z,16Z)/22:5(7Z,10Z,13Z,16Z,19Z)); TG(20:5(5Z,8Z,11Z,14Z,17Z)/22:4(7Z,10Z,13Z,16Z)/22:6(4Z,7Z,10Z,13Z,16Z,19Z)); TG(20:5(5Z,8Z,11Z,14Z,17Z)/22:4(7Z,10Z,13Z,16Z)/O-18:0); TG(20:5(5Z,8Z,11Z,14Z,17Z)/22:5(4Z,7Z,10Z,13Z,16Z)/20:5(5Z,8Z,11Z,14Z,17Z)); TG(20:5(5Z,8Z,11Z,14Z,17Z)/22:5(4Z,7Z,10Z,13Z,16Z)/22:5(7Z,10Z,13Z,16Z,19Z)); TG(20:5(5Z,8Z,11Z,14Z,17Z)/22:5(4Z,7Z,10Z,13Z,16Z)/22:6(4Z,7Z,10Z,13Z,16Z,19Z)); TG(20:5(5Z,8Z,11Z,14Z,17Z)/22:5(4Z,7Z,10Z,13Z,16Z)/O-18:0); TG(20:5(5Z,8Z,11Z,14Z,17Z)/18:3(9Z,12Z,15Z)/O-18:0); TG(20:5(5Z,8Z,11Z,14Z,17Z)/18:4(6Z,9Z,12Z,15Z)/20:5(5Z,8Z,11Z,14Z,17Z)); TG(20:5(5Z,8Z,11Z,14Z,17Z)/18:4(6Z,9Z,12Z,15Z)/22:5(7Z,10Z,13Z,16Z,19Z)); TG(20:5(5Z,8Z,11Z,14Z,17Z)/18:4(6Z,9Z,12Z,15Z)/22:6(4Z,7Z,10Z,13Z,16Z,19Z)); TG(20:5(5Z,8Z,11Z,14Z,17Z)/18:4(6Z,9Z,12Z,15Z)/O-18:0); TG(20:5(5Z,8Z,11Z,14Z,17Z)/20:4(8Z,11Z,14Z,17Z)/20:5(5Z,8Z,11Z,14Z,17Z)); TG(20:5(5Z,8Z,11Z,14Z,17Z)/20:4(8Z,11Z,14Z,17Z)/22:5(7Z,10Z,13Z,16Z,19Z)); TG(20:5(5Z,8Z,11Z,14Z,17Z)/20:4(8Z,11Z,14Z,17Z)/22:6(4Z,7Z,10Z,13Z,16Z,19Z)); TG(20:5(5Z,8Z,11Z,14Z,17Z)/20:4(8Z,11Z,14Z,17Z)/O-18:0); TG(20:5(5Z,8Z,11Z,14Z,17Z)/20:5(5Z,8Z,11Z,14Z,17Z)/20:5(5Z,8Z,11Z,14Z,17Z)); TG(20:5(5Z,8Z,11Z,14Z,17Z)/20:5(5Z,8Z,11Z,14Z,17Z)/22:5(7Z,10Z,13Z,16Z,19Z)); TG(20:5(5Z,8Z,11Z,14Z,17Z)/20:5(5Z,8Z,11Z,14Z,17Z)/22:6(4Z,7Z,10Z,13Z,16Z,19Z)); TG(20:5(5Z,8Z,11Z,14Z,17Z)/20:5(5Z,8Z,11Z,14Z,17Z)/O-18:0); TG(20:5(5Z,8Z,11Z,14Z,17Z)/22:5(7Z,10Z,13Z,16Z,19Z)/20:5(5Z,8Z,11Z,14Z,17Z)); TG(20:5(5Z,8Z,11Z,14Z,17Z)/22:5(7Z,10Z,13Z,16Z,19Z)/22:5(7Z,10Z,13Z,16Z,19Z)); TG(20:5(5Z,8Z,11Z,14Z,17Z)/22:5(7Z,10Z,13Z,16Z,19Z)/22:6(4Z,7Z,10Z,13Z,16Z,19Z)); TG(20:5(5Z,8Z,11Z,14Z,17Z)/22:5(7Z,10Z,13Z,16Z,19Z)/O-18:0); TG(20:5(5Z,8Z,11Z,14Z,17Z)/22:6(4Z,7Z,10Z,13Z,16Z,19Z)/20:5(5Z,8Z,11Z,14Z,17Z)); TG(20:5(5Z,8Z,11Z,14Z,17Z)/22:6(4Z,7Z,10Z,13Z,16Z,19Z)/22:5(7Z,10Z,13Z,16Z,19Z)); TG(20:5(5Z,8Z,11Z,14Z,17Z)/22:6(4Z,7Z,10Z,13Z,16Z,19Z)/22:6(4Z,7Z,10Z,13Z,16Z,19Z)); TG(20:5(5Z,8Z,11Z,14Z,17Z)/22:6(4Z,7Z,10Z,13Z,16Z,19Z)/O-18:0); TG(20:5(5Z,8Z,11Z,14Z,17Z)/O-18:0/20:5(5Z,8Z,11Z,14Z,17Z)); TG(20:5(5Z,8Z,11Z,14Z,17Z)/O-18:0/22:5(7Z,10Z,13Z,16Z,19Z)); TG(20:5(5Z,8Z,11Z,14Z,17Z)/O-18:0/22:6(4Z,7Z,10Z,13Z,16Z,19Z)); TG(22:5(7Z,10Z,13Z,16Z,19Z)/14:0/22:5(7Z,10Z,13Z,16Z,19Z)); TG(22:5(7Z,10Z,13Z,16Z,19Z)/14:0/22:6(4Z,7Z,10Z,13Z,16Z,19Z)); TG(22:5(7Z,10Z,13Z,16Z,19Z)/14:0/O-18:0); TG(22:5(7Z,10Z,13Z,16Z,19Z)/15:0/22:5(7Z,10Z,13Z,16Z,19Z)); TG(22:5(7Z,10Z,13Z,16Z,19Z)/15:0/22:6(4Z,7Z,10Z,13Z,16Z,19Z)); TG(22:5(7Z,10Z,13Z,16Z,19Z)/15:0/O-18:0); TG(22:5(7Z,10Z,13Z,16Z,19Z)/16:0/O-18:0); TG(22:5(7Z,10Z,13Z,16Z,19Z)/18:0/22:5(7Z,10Z,13Z,16Z,19Z)); TG(22:5(7Z,10Z,13Z,16Z,19Z)/18:0/22:6(4Z,7Z,10Z,13Z,16Z,19Z)); TG(22:5(7Z,10Z,13Z,16Z,19Z)/18:0/O-18:0); TG(22:5(7Z,10Z,13Z,16Z,19Z)/20:0/22:5(7Z,10Z,13Z,16Z,19Z)); TG(22:5(7Z,10Z,13Z,16Z,19Z)/20:0/22:6(4Z,7Z,10Z,13Z,16Z,19Z)); TG(22:5(7Z,10Z,13Z,16Z,19Z)/20:0/O-18:0); TG(22:5(7Z,10Z,13Z,16Z,19Z)/22:0/22:5(7Z,10Z,13Z,16Z,19Z)); TG(22:5(7Z,10Z,13Z,16Z,19Z)/22:0/22:6(4Z,7Z,10Z,13Z,16Z,19Z)); TG(22:5(7Z,10Z,13Z,16Z,19Z)/22:0/O-18:0); TG(22:5(7Z,10Z,13Z,16Z,19Z)/24:0/22:5(7Z,10Z,13Z,16Z,19Z)); TG(22:5(7Z,10Z,13Z,16Z,19Z)/24:0/22:6(4Z,7Z,10Z,13Z,16Z,19Z)); TG(22:5(7Z,10Z,13Z,16Z,19Z)/24:0/O-18:0); TG(22:5(7Z,10Z,13Z,16Z,19Z)/14:1(9Z)/22:5(7Z,10Z,13Z,16Z,19Z)); TG(22:5(7Z,10Z,13Z,16Z,19Z)/14:1(9Z)/22:6(4Z,7Z,10Z,13Z,16Z,19Z)); TG(22:5(7Z,10Z,13Z,16Z,19Z)/14:1(9Z)/O-18:0); TG(22:5(7Z,10Z,13Z,16Z,19Z)/16:1(9Z)/22:5(7Z,10Z,13Z,16Z,19Z)); TG(22:5(7Z,10Z,13Z,16Z,19Z)/16:1(9Z)/22:6(4Z,7Z,10Z,13Z,16Z,19Z)); TG(22:5(7Z,10Z,13Z,16Z,19Z)/16:1(9Z)/O-18:0); TG(22:5(7Z,10Z,13Z,16Z,19Z)/18:1(11Z)/22:5(7Z,10Z,13Z,16Z,19Z)); TG(22:5(7Z,10Z,13Z,16Z,19Z)/18:1(11Z)/22:6(4Z,7Z,10Z,13Z,16Z,19Z)); TG(22:5(7Z,10Z,13Z,16Z,19Z)/18:1(11Z)/O-18:0); TG(22:5(7Z,10Z,13Z,16Z,19Z)/18:1(9Z)/O-18:0); TG(22:5(7Z,10Z,13Z,16Z,19Z)/20:1(11Z)/22:5(7Z,10Z,13Z,16Z,19Z)); TG(22:5(7Z,10Z,13Z,16Z,19Z)/20:1(11Z)/22:6(4Z,7Z,10Z,13Z,16Z,19Z)); TG(22:5(7Z,10Z,13Z,16Z,19Z)/20:1(11Z)/O-18:0); TG(22:5(7Z,10Z,13Z,16Z,19Z)/20:3(5Z,8Z,11Z)/22:5(7Z,10Z,13Z,16Z,19Z)); TG(22:5(7Z,10Z,13Z,16Z,19Z)/20:3(5Z,8Z,11Z)/22:6(4Z,7Z,10Z,13Z,16Z,19Z)); TG(22:5(7Z,10Z,13Z,16Z,19Z)/20:3(5Z,8Z,11Z)/O-18:0); TG(22:5(7Z,10Z,13Z,16Z,19Z)/22:1(13Z)/22:5(7Z,10Z,13Z,16Z,19Z)); TG(22:5(7Z,10Z,13Z,16Z,19Z)/22:1(13Z)/22:6(4Z,7Z,10Z,13Z,16Z,19Z)); TG(22:5(7Z,10Z,13Z,16Z,19Z)/22:1(13Z)/O-18:0); TG(22:5(7Z,10Z,13Z,16Z,19Z)/24:1(15Z)/22:5(7Z,10Z,13Z,16Z,19Z)); TG(22:5(7Z,10Z,13Z,16Z,19Z)/24:1(15Z)/22:6(4Z,7Z,10Z,13Z,16Z,19Z)); TG(22:5(7Z,10Z,13Z,16Z,19Z)/24:1(15Z)/O-18:0); TG(22:5(7Z,10Z,13Z,16Z,19Z)/18:2(9Z,12Z)/O-18:0); TG(22:5(7Z,10Z,13Z,16Z,19Z)/18:3(6Z,9Z,12Z)/22:5(7Z,10Z,13Z,16Z,19Z)); TG(22:5(7Z,10Z,13Z,16Z,19Z)/18:3(6Z,9Z,12Z)/22:6(4Z,7Z,10Z,13Z,16Z,19Z)); TG(22:5(7Z,10Z,13Z,16Z,19Z)/18:3(6Z,9Z,12Z)/O-18:0); TG(22:5(7Z,10Z,13Z,16Z,19Z)/20:2n6/22:5(7Z,10Z,13Z,16Z,19Z)); TG(22:5(7Z,10Z,13Z,16Z,19Z)/20:2n6/22:6(4Z,7Z,10Z,13Z,16Z,19Z)); TG(22:5(7Z,10Z,13Z,16Z,19Z)/20:2n6/O-18:0); TG(22:5(7Z,10Z,13Z,16Z,19Z)/20:3n6/22:5(7Z,10Z,13Z,16Z,19Z)); TG(22:5(7Z,10Z,13Z,16Z,19Z)/20:3n6/22:6(4Z,7Z,10Z,13Z,16Z,19Z)); TG(22:5(7Z,10Z,13Z,16Z,19Z)/20:3n6/O-18:0); TG(22:5(7Z,10Z,13Z,16Z,19Z)/20:4(5Z,8Z,11Z,14Z)/O-18:0); TG(22:5(7Z,10Z,13Z,16Z,19Z)/22:2(13Z,16Z)/22:5(7Z,10Z,13Z,16Z,19Z)); TG(22:5(7Z,10Z,13Z,16Z,19Z)/22:2(13Z,16Z)/22:6(4Z,7Z,10Z,13Z,16Z,19Z)); TG(22:5(7Z,10Z,13Z,16Z,19Z)/22:2(13Z,16Z)/O-18:0); TG(22:5(7Z,10Z,13Z,16Z,19Z)/22:4(7Z,10Z,13Z,16Z)/22:5(7Z,10Z,13Z,16Z,19Z)); TG(22:5(7Z,10Z,13Z,16Z,19Z)/22:4(7Z,10Z,13Z,16Z)/22:6(4Z,7Z,10Z,13Z,16Z,19Z)); TG(22:5(7Z,10Z,13Z,16Z,19Z)/22:4(7Z,10Z,13Z,16Z)/O-18:0); TG(22:5(7Z,10Z,13Z,16Z,19Z)/22:5(4Z,7Z,10Z,13Z,16Z)/22:5(7Z,10Z,13Z,16Z,19Z)); TG(22:5(7Z,10Z,13Z,16Z,19Z)/22:5(4Z,7Z,10Z,13Z,16Z)/22:6(4Z,7Z,10Z,13Z,16Z,19Z)); TG(22:5(7Z,10Z,13Z,16Z,19Z)/22:5(4Z,7Z,10Z,13Z,16Z)/O-18:0); TG(22:5(7Z,10Z,13Z,16Z,19Z)/18:3(9Z,12Z,15Z)/O-18:0); TG(22:5(7Z,10Z,13Z,16Z,19Z)/18:4(6Z,9Z,12Z,15Z)/22:5(7Z,10Z,13Z,16Z,19Z)); TG(22:5(7Z,10Z,13Z,16Z,19Z)/18:4(6Z,9Z,12Z,15Z)/22:6(4Z,7Z,10Z,13Z,16Z,19Z)); TG(22:5(7Z,10Z,13Z,16Z,19Z)/18:4(6Z,9Z,12Z,15Z)/O-18:0); TG(22:5(7Z,10Z,13Z,16Z,19Z)/20:4(8Z,11Z,14Z,17Z)/22:5(7Z,10Z,13Z,16Z,19Z)); TG(22:5(7Z,10Z,13Z,16Z,19Z)/20:4(8Z,11Z,14Z,17Z)/22:6(4Z,7Z,10Z,13Z,16Z,19Z)); TG(22:5(7Z,10Z,13Z,16Z,19Z)/20:4(8Z,11Z,14Z,17Z)/O-18:0); TG(22:5(7Z,10Z,13Z,16Z,19Z)/20:5(5Z,8Z,11Z,14Z,17Z)/O-18:0); TG(22:5(7Z,10Z,13Z,16Z,19Z)/22:5(7Z,10Z,13Z,16Z,19Z)/22:5(7Z,10Z,13Z,16Z,19Z)); TG(22:5(7Z,10Z,13Z,16Z,19Z)/22:5(7Z,10Z,13Z,16Z,19Z)/O-18:0); TG(22:5(7Z,10Z,13Z,16Z,19Z)/22:6(4Z,7Z,10Z,13Z,16Z,19Z)/22:5(7Z,10Z,13Z,16Z,19Z)); TG(22:5(7Z,10Z,13Z,16Z,19Z)/22:6(4Z,7Z,10Z,13Z,16Z,19Z)/22:6(4Z,7Z,10Z,13Z,16Z,19Z)); TG(22:5(7Z,10Z,13Z,16Z,19Z)/22:6(4Z,7Z,10Z,13Z,16Z,19Z)/O-18:0); TG(22:5(7Z,10Z,13Z,16Z,19Z)/O-18:0/22:5(7Z,10Z,13Z,16Z,19Z)); TG(22:5(7Z,10Z,13Z,16Z,19Z)/O-18:0/22:6(4Z,7Z,10Z,13Z,16Z,19Z)); TG(22:6(4Z,7Z,10Z,13Z,16Z,19Z)/14:0/22:6(4Z,7Z,10Z,13Z,16Z,19Z)); TG(22:6(4Z,7Z,10Z,13Z,16Z,19Z)/14:0/O-18:0); TG(22:6(4Z,7Z,10Z,13Z,16Z,19Z)/15:0/22:6(4Z,7Z,10Z,13Z,16Z,19Z)); TG(22:6(4Z,7Z,10Z,13Z,16Z,19Z)/15:0/O-18:0); TG(22:6(4Z,7Z,10Z,13Z,16Z,19Z)/16:0/22:6(4Z,7Z,10Z,13Z,16Z,19Z)); TG(22:6(4Z,7Z,10Z,13Z,16Z,19Z)/16:0/O-18:0); TG(22:6(4Z,7Z,10Z,13Z,16Z,19Z)/18:0/O-18:0); TG(22:6(4Z,7Z,10Z,13Z,16Z,19Z)/20:0/22:6(4Z,7Z,10Z,13Z,16Z,19Z)); TG(22:6(4Z,7Z,10Z,13Z,16Z,19Z)/20:0/O-18:0)